AGORA2 Staphylococcus aureus subsp aureus CIG1267: Thiamine metabolism
Organism: Staphylococcus aureus subsp aureus CIG1267
12 reactions and 9 genes.

- 5-amino-1-(5-phospho-D-ribosyl)imidazole + H2O → 4-Amino-5-hydroxymethyl-2-methylpyrimidine + glycolaldehyde + 0.5 O2 + phosphate in the cytosol. 4-amino-5-hydroxymethyl-2-methylpyrimidine synthetase, no gene assigned.
- 4-Amino-5-hydroxymethyl-2-methylpyrimidine + ATP → 4-Amino-2-methyl-5-phosphomethylpyrimidine + ADP + H+ in the cytosol. hydroxymethylpyrimidine kinase (ATP) (EC 2.7.1.49), encoded by DH62_RS18610.
- 4-Amino-2-methyl-5-phosphomethylpyrimidine + ATP → 2-Methyl-4-amino-5-hydroxymethylpyrimidine diphosphate + ADP in the cytosol. phosphomethylpyrimidine kinase (EC 2.7.4.7), encoded by 931452.3.2807_18.peg.
- 2-Methyl-4-amino-5-hydroxymethylpyrimidine diphosphate + 4-Methyl-5-(2-phosphoethyl)-thiazole + H+ → Diphosphate + Thiamin monophosphate in the cytosol. thiamine-phosphate diphosphorylase (EC 2.5.1.3), encoded by DH62_RS18600.
- H2O + Thiamin monophosphate → phosphate + Thiamin in the cytosol. Thiamin Phosphatase (EC 3.1.3.1, 3.1.3.100, 3.1.3.2), no gene assigned.
- ATP + Thiamin → AMP + H+ + Thiamine diphosphate in the cytosol. Thiamin Pyrophosphokinase (Ec 2.7.6.2), encoded by DH62_RS12635.
- H2O + Thiamin → 4-Amino-5-hydroxymethyl-2-methylpyrimidine + 4-Methyl-5-(2-hydroxyethyl)-thiazole + H+ in the cytosol. thiaminase (EC 3.5.99.2), encoded by DH62_RS18615.
- 4-Methyl-5-(2-hydroxyethyl)-thiazole + ATP → 4-Methyl-5-(2-phosphoethyl)-thiazole + ADP + H+ in the cytosol. hydroxyethylthiazole kinase (EC 2.7.1.50), encoded by DH62_RS18605.
- 2-Methyl-4-amino-5-hydroxymethylpyrimidine diphosphate + 4-Methyl-5-[2-(phosphonooxy)ethyl]-1,3-thiazole-2-carboxylate + 2 H+ ⇌ CO2 + Diphosphate + Thiamin monophosphate in the cytosol. Thiamine-phosphate diphosphorylase, encoded by 931452.3.2805_5.peg.
- 5-amino-1-(5-phospho-D-ribosyl)imidazole + H2O + NAD+ → 4-Amino-2-methyl-5-phosphomethylpyrimidine + 2 Formate + 3 H+ + NADH in the cytosol. 4-amino-2-methyl-5-phosphomethylpyrimidine synthetase, no gene assigned.
- Adenylyl-[ThiS protein] + S-sulfanylcysteine-[IscS protein] + NADPH ⇌ AMP + HS-[IscS protein] + NADP+ + Thiocarboxy-[ThiS protein] in the cytosol. tRNA uracil 4-sulfurtransferase, encoded by 931452.3.2300_15.peg.
- ATP + L-cysteine + 1-deoxy-D-xylulose 5-phosphate + L-tyrosine → 4-Hydroxy-benzyl alcohol + 4-Methyl-5-(2-phosphoethyl)-thiazole + L-alanine + AMP + CO2 + H2O + H+ + Diphosphate in the cytosol. thiazole phosphate synthesis, encoded by unknown genes and DH62_RS15210 and unknown genes.